Threonine and Lysine Metabolism in Enterococcus gilvus ATCC BAA 350
Subsystem of EMBL GEMs Enterococcus gilvus ATCC BAA 350, a genome-scale metabolic model of Enterococcus gilvus ATCC BAA 350. It holds 13 reactions and 16 genes.
The model file names no subsystems; reactions are grouped by the subsystem or pathway that their identifiers have in BiGG, VMH, KEGG or MetaCyc, so a group may be only a fragment of its pathway.

1. Aspartate kinase, EC 2.7.2.4
   L-Aspartate + ATP ⇌ 4-Phospho-L-aspartate + ADP  (cytosol)
   Genes: EGCR1_RS01395 [WP_010781616_1]

2. Aspartate-semialdehyde dehydrogenase, EC 1.2.1.11
   L-Aspartate 4-semialdehyde + NADP+ + Phosphate ⇌ 4-Phospho-L-aspartate + H+ + NADPH  (cytosol)
   Genes: WP_010781743.1

3. L-allo-threonine dehydrogenase, EC 1.1.1.381
   L-Allo-threonine + NADP+ ⇌ L-2-Amino-3-oxobutanoate + H+ + NADPH  (cytosol)
   Genes: WP_010779124.1 or EGCR1_RS08645 [WP_010780150_1] or WP_010780816.1

4. Homoserine dehydrogenase (NADPH), EC 1.1.1.3
   L-Homoserine + NADP+ ⇌ L-Aspartate 4-semialdehyde + H+ + NADPH  (cytosol)
   Genes: EGCR1_RS01880 [WP_010781520_1]

5. Dihydrodipicolinate synthase
   L-Aspartate 4-semialdehyde + Pyruvate → 2,3-Dihydrodipicolinate + H+ + 2 H2O  (cytosol)
   Genes: WP_010778583.1 or WP_010779217.1

6. Dihydrodipicolinate reductase (NADPH), EC 1.3.1.26
   2,3-Dihydrodipicolinate + H+ + NADPH → NADP+ + 2,3,4,5-Tetrahydrodipicolinate  (cytosol)
   Genes: WP_010778584.1 or WP_071875857.1

7. Tetrahydrodipicolinate succinylase, EC 2.3.1.117
   H2O + Succinyl-CoA + 2,3,4,5-Tetrahydrodipicolinate → CoA + N-Succinyl-2-L-amino-6-oxoheptanedioate  (cytosol)
   Genes: WP_010778585.1

8. Succinyldiaminopimelate transaminase, EC 2.6.1.17
   2-Oxoglutarate + N-Succinyl-LL-2,6-diaminoheptanedioate ⇌ L-Glutamate + N-Succinyl-2-L-amino-6-oxoheptanedioate  (cytosol)

9. Homoserine kinase, EC 2.7.1.39
   ATP + L-Homoserine → ADP + H+ + O-Phospho-L-homoserine  (cytosol)
   Genes: WP_010781518.1

10. Threonine synthase, EC 4.2.3.1
   H2O + O-Phospho-L-homoserine → Phosphate + L-Threonine  (cytosol)
   Genes: thrC [WP_010781519_1]

11. Succinyl-diaminopimelate desuccinylase, EC 3.5.1.18
   H2O + N-Succinyl-LL-2,6-diaminoheptanedioate → LL-2,6-Diaminoheptanedioate + Succinate  (cytosol)
   Genes: WP_010778970.1

12. Diaminopimelate epimerase, EC 5.1.1.7
   LL-2,6-Diaminoheptanedioate ⇌ Meso-2,6-Diaminoheptanedioate  (cytosol)
   Genes: WP_010778575.1

13. Diaminopimelate decarboxylase, EC 4.1.1.20
   Meso-2,6-Diaminoheptanedioate + H+ → CO2 + L-Lysine  (cytosol)
   Genes: WP_010778576.1

Genes: WP_010781743.1, EGCR1_RS01395, WP_010779124.1, EGCR1_RS08645, WP_010780816.1, WP_010778576.1, WP_010778575.1, WP_010778584.1, WP_071875857.1, WP_010778583.1, WP_010779217.1, EGCR1_RS01880, WP_010781518.1, WP_010778970.1, WP_010778585.1, thrC